Pathway: Biosynthesis of secondary metabolites - Candidatus Azobacteroides pseudotrichonymphae (part 2 of 2)
KEGG pathway aps01110
Organism: Candidatus Azobacteroides pseudotrichonymphae (Prokaryotes > Bacteria > Bacteroidota > Azobacteroides)
Genes are placed on KEGG's reference pathway by orthology. The organism may not use every step.

## Further reactions
  L-Methionine <=> S-Adenosyl-L-methionine. Orthophosphate + Diphosphate + S-Adenosyl-L-methionine <=> ATP + L-Methionine + H2O (R00177, EC 2.5.1.6). Catalysed by S-adenosylmethionine synthetase: CFPG_599.
  (S)-Malate <=> Oxaloacetate. (S)-Malate + NAD+ <=> Oxaloacetate + NADH + H+ (R00342, EC 1.1.1.37). Catalysed by malate dehydrogenase: CFPG_305.
  ADP-glucose <=> Amylose. ADP-glucose + Amylose <=> ADP + Amylose (R02421, EC 2.4.1.21). Catalysed by starch synthase: CFPG_736.
  Amylose <=> Starch (R02110, EC 2.4.1.18). Catalysed by 1,4-alpha-glucan branching enzyme: CFPG_416.
  12,18-Didecarboxysiroheme <=> Fe-coproporphyrin III (R12001). Catalysed by Fe-coproporphyrin III synthase: CFPG_382.
  L-Arogenate <=> L-Phenylalanine. L-Arogenate <=> L-Phenylalanine + H2O + CO2 (R00691, EC 4.2.1.51). Catalysed by prephenate dehydratase: CFPG_176.
  trans,trans-Farnesyl diphosphate <=> di-trans,poly-cis-Undecaprenyl diphosphate. trans,trans-Farnesyl diphosphate + 8 Isopentenyl diphosphate <=> di-trans,poly-cis-Undecaprenyl diphosphate + 8 Diphosphate (R06447, EC 2.5.1.31). Catalysed by undecaprenyl diphosphate synthase: CFPG_217.
  trans,trans-Farnesyl diphosphate <=> all-trans-Octaprenyl diphosphate. trans,trans-Farnesyl diphosphate + 5 Isopentenyl diphosphate <=> all-trans-Octaprenyl diphosphate + 5 Diphosphate (R09248, EC 2.5.1.90). Catalysed by octaprenyl-diphosphate synthase: CFPG_269.
  S-Farnesyl protein <=> Protein C-terminal S-farnesyl-L-cysteine. S-Farnesyl protein + H2O <=> Protein C-terminal S-farnesyl-L-cysteine + Peptide (R09845, EC 3.4.24.84). Catalysed by STE24 endopeptidase: CFPG_735.
  Acyl-carrier protein + Malonyl-CoA <=> Malonyl-[acyl-carrier protein]. Malonyl-CoA + Acyl-carrier protein <=> CoA + Malonyl-[acyl-carrier protein] (R01626, EC 2.3.1.39). Catalysed by [acyl-carrier-protein] S-malonyltransferase: CFPG_721.
  Malonyl-CoA <=> Dodecanoyl-[acyl-carrier protein]. Malonyl-CoA + Acetyl-CoA <=> Dodecanoyl-[acyl-carrier protein] (R11671). Catalysed by 3-oxoacyl-[acyl-carrier protein] reductase: CFPG_495; [acyl-carrier-protein] S-malonyltransferase: CFPG_721.
  L-Aspartate <=> Oxaloacetate. L-Aspartate + 2-Oxoglutarate <=> Oxaloacetate + L-Glutamate (R00355, EC 2.6.1.1). Catalysed by aspartate aminotransferase: CFPG_356, CFPG_438.
  Oxaloacetate <=> Phosphoenolpyruvate. ATP + Oxaloacetate <=> ADP + Phosphoenolpyruvate + CO2 (R00341, EC 4.1.1.49). Catalysed by phosphoenolpyruvate carboxykinase (ATP): CFPG_593.
  Pyruvate <=> Acetyl-CoA. 2 Reduced ferredoxin + Acetyl-CoA + CO2 + 2 H+ <=> 2 Oxidized ferredoxin + Pyruvate + CoA (R01196, EC 1.2.7.1, 1.2.7.11). Catalysed by 2-oxoglutarate/2-oxoacid ferredoxin oxidoreductase subunit alpha: CFPG_198, CFPG_263; 2-oxoglutarate/2-oxoacid ferredoxin oxidoreductase subunit beta: CFPG_197, CFPG_264; pyruvate-ferredoxin/flavodoxin oxidoreductase: CFPG_448.
  L-Tyrosine <=> 3-(4-Hydroxyphenyl)pyruvate. L-Tyrosine + 2-Oxoglutarate <=> 3-(4-Hydroxyphenyl)pyruvate + L-Glutamate (R00734, EC 2.6.1.1, 2.6.1.9). Catalysed by aspartate aminotransferase: CFPG_356, CFPG_438; histidinol-phosphate aminotransferase: CFPG_032.
  Dimethylallyl diphosphate <=> tRNA containing 6-isopentenyladenosine. Dimethylallyl diphosphate + tRNA adenine <=> Diphosphate + tRNA containing 6-isopentenyladenosine (R01122, EC 2.5.1.75). Catalysed by tRNA dimethylallyltransferase: CFPG_297, CFPG_584.
  Dimethylallyl diphosphate <=> 1-Hydroxy-2-methyl-2-butenyl 4-diphosphate. Dimethylallyl diphosphate + 2 Oxidized ferredoxin + H2O <=> 1-Hydroxy-2-methyl-2-butenyl 4-diphosphate + 2 Reduced ferredoxin + 2 H+ (R08210, EC 1.17.7.4). Catalysed by 4-hydroxy-3-methylbut-2-en-1-yl diphosphate reductase: CFPG_127.
  2-Oxoglutarate <=> Succinyl-CoA. 2 Reduced ferredoxin + Succinyl-CoA + CO2 + 2 H+ <=> 2 Oxidized ferredoxin + 2-Oxoglutarate + CoA (R01197, EC 1.2.7.11, 1.2.7.3). Catalysed by 2-oxoglutarate/2-oxoacid ferredoxin oxidoreductase subunit alpha: CFPG_198, CFPG_263; 2-oxoglutarate/2-oxoacid ferredoxin oxidoreductase subunit beta: CFPG_197, CFPG_264; 2-oxoglutarate ferredoxin oxidoreductase subunit delta: CFPG_261; 2-oxoglutarate ferredoxin oxidoreductase subunit gamma: CFPG_265.
  L-Glutamate <=> 2-Oxoglutarate. 2 L-Glutamate + NADP+ <=> L-Glutamine + 2-Oxoglutarate + NADPH + H+ (R00114, EC 1.4.1.13). Catalysed by glutamate synthase (NADPH) large chain: CFPG_312; glutamate synthase (NADPH) small chain: CFPG_313, CFPG_582.
  L-Glutamate <=> L-Glutamyl 5-phosphate. ATP + L-Glutamate <=> ADP + L-Glutamyl 5-phosphate (R00239, EC 2.7.2.11). Catalysed by glutamate 5-kinase: CFPG_718.
  N-Acetyl-L-glutamate <=> N-Acetyl-L-glutamate 5-phosphate. ATP + N-Acetyl-L-glutamate <=> ADP + N-Acetyl-L-glutamate 5-phosphate (R02649, EC 2.7.2.8). Catalysed by acetylglutamate kinase: CFPG_727.
  3-Phospho-D-glycerate <=> 3-Phospho-D-glyceroyl phosphate. ATP + 3-Phospho-D-glycerate <=> ADP + 3-Phospho-D-glyceroyl phosphate (R01512, EC 2.7.2.3). Catalysed by phosphoglycerate kinase: CFPG_220.
  3-Phospho-D-glycerate <=> 3-Phosphonooxypyruvate. 3-Phospho-D-glycerate + NAD+ <=> 3-Phosphonooxypyruvate + NADH + H+ (R01513, EC 1.1.1.95). Catalysed by D-3-phosphoglycerate dehydrogenase / 2-oxoglutarate reductase: CFPG_743.
  O-Phospho-L-serine <=> 3-Phosphonooxypyruvate. O-Phospho-L-serine + 2-Oxoglutarate <=> 3-Phosphonooxypyruvate + L-Glutamate (R04173, EC 2.6.1.52). Catalysed by phosphoserine aminotransferase: CFPG_221.
  L-Cystathionine <=> L-Homocysteine. L-Cystathionine + H2O <=> L-Homocysteine + Ammonia + Pyruvate (R01286, EC 4.4.1.13). Catalysed by cysteine-S-conjugate beta-lyase: CFPG_656.
  L-Homocysteine <=> L-Methionine. 5-Methyltetrahydrofolate + L-Homocysteine <=> Tetrahydrofolate + L-Methionine (R00946, EC 2.1.1.13). Catalysed by 5-methyltetrahydrofolate--homocysteine methyltransferase: CFPG_396.
  2-(2'-Methylthio)ethylmalic acid <=> 3-(2'-Methylthio)ethylmalic acid (R08620, EC 4.2.1.170). Catalysed by 3-isopropylmalate/(R)-2-methylmalate dehydratase large subunit: CFPG_590.
  2-Oxo-5-methylthiopentanoic acid <=> Homomethionine. 2-Oxo-5-methylthiopentanoic acid + L-Amino acid <=> Homomethionine + 2-Oxo acid (R08622, EC 2.6.1.-). Catalysed by branched-chain amino acid aminotransferase: CFPG_253.
  2-Phospho-D-glycerate <=> Phosphoenolpyruvate. 2-Phospho-D-glycerate <=> Phosphoenolpyruvate + H2O (R00658, EC 4.2.1.11). Catalysed by enolase 1/2/3: CFPG_244.
  2-Phospho-D-glycerate <=> 3-Phospho-D-glycerate (R01518, EC 5.4.2.12). Catalysed by 2,3-bisphosphoglycerate-independent phosphoglycerate mutase: CFPG_581; 2,3-bisphosphoglycerate-independent phosphoglycerate mutase: CFPG_658.
  Ammonia <=> L-Glutamine. L-Glutamine + H2O <=> L-Glutamate + Ammonia (R00256, EC 6.3.5.5). Catalysed by carbamoyl-phosphate synthase large subunit: CFPG_497.
  L-Proline <=> (S)-1-Pyrroline-5-carboxylate. L-Proline + NAD+ <=> (S)-1-Pyrroline-5-carboxylate + NADH + H+ (R01248, EC 1.5.1.2). Catalysed by pyrroline-5-carboxylate reductase: CFPG_324.
  L-Proline <=> (S)-1-Pyrroline-5-carboxylate. L-Proline + NADP+ <=> (S)-1-Pyrroline-5-carboxylate + NADPH + H+ (R01251, EC 1.5.1.2). Catalysed by pyrroline-5-carboxylate reductase: CFPG_324.
  CDP-diacylglycerol <=> Phosphatidylserine. CDP-diacylglycerol + L-Serine <=> CMP + Phosphatidylserine (R01800, EC 2.7.8.8). Catalysed by CDP-diacylglycerol---serine O-phosphatidyltransferase: CFPG_642.
  Phosphatidylserine <=> Phosphatidylethanolamine. Phosphatidylserine <=> Phosphatidylethanolamine + CO2 (R02055, EC 4.1.1.65). Catalysed by phosphatidylserine decarboxylase: CFPG_540.
  Phosphatidate <=> CDP-diacylglycerol. CTP + Phosphatidate <=> Diphosphate + CDP-diacylglycerol (R01799, EC 2.7.7.41). Catalysed by phosphatidate cytidylyltransferase: CFPG_588.
  Phosphatidate <=> 1-Acyl-sn-glycerol 3-phosphate. Phosphatidate + CoA <=> 1-Acyl-sn-glycerol 3-phosphate + Acyl-CoA (R02241, EC 2.3.1.51). Catalysed by 1-acyl-sn-glycerol-3-phosphate acyltransferase: CFPG_635.
  ADP <=> ATP. ATP + NDP <=> ADP + Nucleoside triphosphate (R00331, EC 2.7.4.6). Catalysed by nucleoside-diphosphate kinase: CFPG_120.
  L-Glutamate 5-semialdehyde <=> L-Glutamyl 5-phosphate. L-Glutamate 5-semialdehyde + Orthophosphate + NADP+ <=> L-Glutamyl 5-phosphate + NADPH + H+ (R03313, EC 1.2.1.41). Catalysed by glutamate-5-semialdehyde dehydrogenase: CFPG_719.
  N-Acetyl-L-glutamate 5-semialdehyde <=> N-Acetyl-L-glutamate 5-phosphate. N-Acetyl-L-glutamate 5-semialdehyde + Orthophosphate + NADP+ <=> N-Acetyl-L-glutamate 5-phosphate + NADPH + H+ (R03443, EC 1.2.1.38). Catalysed by N-acetyl-gamma-glutamyl-phosphate reductase: CFPG_347.
  sn-Glycerol 3-phosphate <=> Glycerone phosphate. sn-Glycerol 3-phosphate + NAD+ <=> Glycerone phosphate + NADH + H+ (R00842, EC 1.1.1.94). Catalysed by glycerol-3-phosphate dehydrogenase (NAD(P)+): CFPG_625.
  sn-Glycerol 3-phosphate <=> Glycerone phosphate. sn-Glycerol 3-phosphate + NADP+ <=> Glycerone phosphate + NADPH + H+ (R00844, EC 1.1.1.94). Catalysed by glycerol-3-phosphate dehydrogenase (NAD(P)+): CFPG_625.
  D-Ribulose 5-phosphate <=> D-Xylulose 5-phosphate (R01529, EC 5.1.3.1). Catalysed by ribulose-phosphate 3-epimerase: CFPG_194.
  D-Fructose 1,6-bisphosphate <=> Glycerone phosphate + D-Glyceraldehyde 3-phosphate (R01068, EC 4.1.2.13). Catalysed by fructose-bisphosphate aldolase, class II: CFPG_178.
  D-Glyceraldehyde 3-phosphate <=> Glycerone phosphate (R01015, EC 5.3.1.1). Catalysed by triosephosphate isomerase (TIM): CFPG_654.
  D-Glyceraldehyde 3-phosphate <=> 3-Phospho-D-glyceroyl phosphate. D-Glyceraldehyde 3-phosphate + Orthophosphate + NAD+ <=> 3-Phospho-D-glyceroyl phosphate + NADH + H+ (R01061, EC 1.2.1.12). Catalysed by glyceraldehyde 3-phosphate dehydrogenase (phosphorylating): CFPG_344.
  D-Glyceraldehyde 3-phosphate + D-Fructose 6-phosphate <=> D-Erythrose 4-phosphate + D-Xylulose 5-phosphate. D-Fructose 6-phosphate + D-Glyceraldehyde 3-phosphate <=> D-Erythrose 4-phosphate + D-Xylulose 5-phosphate (R01067, EC 2.2.1.1). Catalysed by transketolase: CFPG_408.
  D-Glyceraldehyde 3-phosphate + Sedoheptulose 7-phosphate <=> D-Xylulose 5-phosphate + D-Ribose 5-phosphate. Sedoheptulose 7-phosphate + D-Glyceraldehyde 3-phosphate <=> D-Ribose 5-phosphate + D-Xylulose 5-phosphate (R01641, EC 2.2.1.1). Catalysed by transketolase: CFPG_408.
  D-Ribose 5-phosphate <=> 5-Phospho-alpha-D-ribose 1-diphosphate. ATP + D-Ribose 5-phosphate <=> AMP + 5-Phospho-alpha-D-ribose 1-diphosphate (R01049, EC 2.7.6.1). Catalysed by ribose-phosphate pyrophosphokinase: CFPG_252.
  D-Ribose 5-phosphate <=> D-Ribulose 5-phosphate (R01056, EC 5.3.1.6). Catalysed by ribose 5-phosphate isomerase B: CFPG_407.
  D-Fructose 6-phosphate <=> D-Fructose 1,6-bisphosphate. Diphosphate + D-Fructose 6-phosphate <=> Orthophosphate + D-Fructose 1,6-bisphosphate (R00764, EC 2.7.1.90). Catalysed by diphosphate-dependent phosphofructokinase: CFPG_563.
  Indole <=> L-Tryptophan. L-Serine + Indole <=> L-Tryptophan + H2O (R00674, EC 4.2.1.20). Catalysed by tryptophan synthase alpha chain: CFPG_393; tryptophan synthase beta chain: CFPG_041.
  L-Arginine <=> Agmatine. L-Arginine <=> Agmatine + CO2 (R00566, EC 4.1.1.19). Catalysed by arginine decarboxylase: CFPG_110.
  Agmatine <=> N-Carbamoylputrescine. Agmatine + H2O <=> N-Carbamoylputrescine + Ammonia (R01416, EC 3.5.3.12). Catalysed by agmatine deiminase: CFPG_617.
  Agmatine <=> N1-[(S)-3-amino-3-carboxypropyl]agmatine. N1-[(S)-3-amino-3-carboxypropyl]agmatine + NADP+ + H2O <=> Agmatine + L-Aspartate 4-semialdehyde + NADPH + H+ (R13291, EC 1.5.1.55). Catalysed by carboxyaminopropylagmatine dehydrogenase: CFPG_304.
  N1-[(S)-3-amino-3-carboxypropyl]agmatine <=> N1-(3-Aminopropyl)agmatine. N1-[(S)-3-amino-3-carboxypropyl]agmatine <=> N1-(3-Aminopropyl)agmatine + CO2 (R13284, EC 4.1.1.127). Catalysed by carboxyaminopropylagmatine decarboxylase: CFPG_744.
  Prephenate <=> 3-(4-Hydroxyphenyl)pyruvate. Prephenate + NAD+ <=> 3-(4-Hydroxyphenyl)pyruvate + CO2 + NADH + H+ (R01728, EC 1.3.1.12). Catalysed by prephenate dehydrogenase: CFPG_173.
  (S)-Malate <=> Fumarate. (S)-Malate <=> Fumarate + H2O (R01082, EC 4.2.1.2). Catalysed by fumarate hydratase, class I: CFPG_468.
  D-Glucose 1-phosphate <=> alpha-D-Glucose 6-phosphate (R00959, EC 5.4.2.2). Catalysed by phosphoglucomutase: CFPG_637.
  alpha-D-Glucose 6-phosphate <=> beta-D-Glucose 6-phosphate (R02739, EC 5.3.1.9). Catalysed by glucose-6-phosphate isomerase: CFPG_624.
  alpha-D-Glucose 6-phosphate <=> beta-D-Fructose 6-phosphate (R02740, EC 5.3.1.9). Catalysed by glucose-6-phosphate isomerase: CFPG_624.
  alpha-D-Glucose 6-phosphate <=> D-Fructose 6-phosphate (R13199, EC 5.3.1.9). Catalysed by glucose-6-phosphate isomerase: CFPG_624.
  D-Glucose 1-phosphate <=> D-Glucose 6-phosphate (R08639, EC 5.4.2.2). Catalysed by phosphoglucomutase: CFPG_637.
  D-Glucose 6-phosphate <=> D-Glucose. ATP + D-Glucose <=> ADP + D-Glucose 6-phosphate (R00299, EC 2.7.1.2). Catalysed by glucokinase: CFPG_325.
  D-Glucose 6-phosphate <=> D-Fructose 6-phosphate (R00771, EC 5.3.1.9). Catalysed by glucose-6-phosphate isomerase: CFPG_624.
  Starch <=> D-Glucose 1-phosphate. Starch + Orthophosphate <=> Amylose + D-Glucose 1-phosphate (R02111, EC 2.4.1.1). Catalysed by glycogen phosphorylase: CFPG_661; 4-alpha-glucanotransferase: CFPG_444.
  Starch <=> Maltose + Dextrin. Starch <=> Dextrin + Maltose (R02112, EC 3.2.1.1). Catalysed by alpha-amylase: CFPG_507.
  Maltodextrin <=> Maltose. Maltodextrin + H2O <=> Maltose (R11262, EC 3.2.1.1). Catalysed by alpha-amylase: CFPG_507.
  L-Homoserine <=> O-Succinyl-L-homoserine. Succinyl-CoA + L-Homoserine <=> CoA + O-Succinyl-L-homoserine (R01777, EC 2.3.1.46). Catalysed by homoserine O-succinyltransferase/O-acetyltransferase: CFPG_143.
  Succinate <=> Fumarate. Quinone + Succinate <=> Hydroquinone + Fumarate (R02164, EC 1.3.5.1). Catalysed by succinate dehydrogenase flavoprotein subunit: CFPG_454; succinate dehydrogenase iron-sulfur subunit: CFPG_455; succinate dehydrogenase cytochrome b subunit: CFPG_453.
  Aminofructose 6-phosphate <=> Iminoerythrose 4-phosphate. Aminofructose 6-phosphate + D-Ribose 5-phosphate <=> Iminoerythrose 4-phosphate + Sedoheptulose 7-phosphate (R06590, EC 2.2.1.1). Catalysed by transketolase: CFPG_408.
  AMP <=> ADP. ATP + AMP <=> 2 ADP (R00127, EC 2.7.4.3). Catalysed by adenylate kinase: CFPG_466.
  IMP <=> 1-(5'-Phosphoribosyl)-5-formamido-4-imidazolecarboxamide. IMP + H2O <=> 1-(5'-Phosphoribosyl)-5-formamido-4-imidazolecarboxamide (R01127, EC 3.5.4.10). Catalysed by phosphoribosylaminoimidazolecarboxamide formyltransferase / IMP cyclohydrolase: CFPG_523.
  IMP <=> Xanthosine 5'-phosphate. IMP + NAD+ + H2O <=> Xanthosine 5'-phosphate + NADH + H+ (R01130, EC 1.1.1.205). Catalysed by IMP dehydrogenase: CFPG_756.
  Xanthosine 5'-phosphate <=> Xanthine. Xanthosine 5'-phosphate + Diphosphate <=> Xanthine + 5-Phospho-alpha-D-ribose 1-diphosphate (R02142, EC 2.4.2.8). Catalysed by hypoxanthine phosphoribosyltransferase: CFPG_467.
  Xanthosine 5'-phosphate <=> Xanthosine. Xanthosine 5'-phosphate + H2O <=> Xanthosine + Orthophosphate (R02719, EC 3.1.3.5). Catalysed by 5'/3'-nucleotidase: CFPG_614.
  Xanthosine <=> Xanthine. Xanthosine + Orthophosphate <=> Xanthine + alpha-D-Ribose 1-phosphate (R02297, EC 2.4.2.1). Catalysed by purine-nucleoside phosphorylase: CFPG_445.
  Sulfate <=> Adenylyl sulfate. ATP + Sulfate <=> Diphosphate + Adenylyl sulfate (R00529, EC 2.7.7.4). Catalysed by sulfate adenylyltransferase subunit 1: CFPG_281; sulfate adenylyltransferase subunit 2: CFPG_280.
  L-Asparagine <=> L-Aspartate. ATP + L-Aspartate + L-Glutamine + H2O <=> AMP + Diphosphate + L-Asparagine + L-Glutamate (R00578, EC 6.3.5.4). Catalysed by asparagine synthase (glutamine-hydrolysing): CFPG_314.
  N-Acetylornithine <=> L-Ornithine. N-Acetylornithine + H2O <=> Acetate + L-Ornithine (R00669, EC 3.5.1.16). Catalysed by acetylornithine deacetylase: CFPG_381.
  5-Phosphoribosylamine <=> 5-Phospho-alpha-D-ribose 1-diphosphate. 5-Phosphoribosylamine + Diphosphate + L-Glutamate <=> L-Glutamine + 5-Phospho-alpha-D-ribose 1-diphosphate + H2O (R01072, EC 2.4.2.14). Catalysed by amidophosphoribosyltransferase: CFPG_212.
  L-Leucine <=> 4-Methyl-2-oxopentanoate. L-Leucine + 2-Oxoglutarate <=> 4-Methyl-2-oxopentanoate + L-Glutamate (R01090, EC 2.6.1.42). Catalysed by branched-chain amino acid aminotransferase: CFPG_253.
  alpha-D-Glucose <=> beta-D-Glucose (R01602, EC 5.1.3.3). Catalysed by aldose 1-epimerase: CFPG_191.
  beta-D-Glucose <=> beta-D-Glucose 6-phosphate. ATP + beta-D-Glucose <=> ADP + beta-D-Glucose 6-phosphate (R01600, EC 2.7.1.2). Catalysed by glucokinase: CFPG_325.
  alpha-D-Glucose <=> alpha-D-Glucose 6-phosphate. ATP + alpha-D-Glucose <=> ADP + alpha-D-Glucose 6-phosphate (R01786, EC 2.7.1.2). Catalysed by glucokinase: CFPG_325.
  N-Acetylornithine <=> N-Acetyl-L-glutamate 5-semialdehyde. N-Acetylornithine + 2-Oxoglutarate <=> N-Acetyl-L-glutamate 5-semialdehyde + L-Glutamate (R02283, EC 2.6.1.11). Catalysed by acetylornithine/N-succinyldiaminopimelate aminotransferase: CFPG_323.
  5-Phosphoribosylamine <=> 5'-Phosphoribosylglycinamide. ATP + 5-Phosphoribosylamine + Glycine <=> ADP + Orthophosphate + 5'-Phosphoribosylglycinamide (R04144, EC 6.3.4.13). Catalysed by phosphoribosylamine---glycine ligase: CFPG_726.
  5'-Phosphoribosylglycinamide <=> 5'-Phosphoribosyl-N-formylglycinamide. 10-Formyltetrahydrofolate + 5'-Phosphoribosylglycinamide <=> Tetrahydrofolate + 5'-Phosphoribosyl-N-formylglycinamide (R04325, EC 2.1.2.2). Catalysed by phosphoribosylglycinamide formyltransferase 1: CFPG_294.
  5'-Phosphoribosyl-N-formylglycinamide <=> 2-(Formamido)-N1-(5'-phosphoribosyl)acetamidine. ATP + 5'-Phosphoribosyl-N-formylglycinamide + L-Glutamine + H2O <=> ADP + Orthophosphate + 2-(Formamido)-N1-(5'-phosphoribosyl)acetamidine + L-Glutamate (R04463, EC 6.3.5.3). Catalysed by phosphoribosylformylglycinamidine synthase: CFPG_601.
  2-(Formamido)-N1-(5'-phosphoribosyl)acetamidine <=> Aminoimidazole ribotide. ATP + 2-(Formamido)-N1-(5'-phosphoribosyl)acetamidine <=> ADP + Orthophosphate + Aminoimidazole ribotide (R04208, EC 6.3.3.1). Catalysed by phosphoribosylformylglycinamidine cyclo-ligase: CFPG_520.
  5-Carboxyamino-1-(5-phospho-D-ribosyl)imidazole <=> 1-(5-Phospho-D-ribosyl)-5-amino-4-imidazolecarboxylate (R07405, EC 5.4.99.18). Catalysed by 5-(carboxyamino)imidazole ribonucleotide mutase: CFPG_359.
  1-(5-Phospho-D-ribosyl)-5-amino-4-imidazolecarboxylate <=> 1-(5'-Phosphoribosyl)-5-amino-4-(N-succinocarboxamide)-imidazole. ATP + 1-(5-Phospho-D-ribosyl)-5-amino-4-imidazolecarboxylate + L-Aspartate <=> ADP + Orthophosphate + 1-(5'-Phosphoribosyl)-5-amino-4-(N-succinocarboxamide)-imidazole (R04591, EC 6.3.2.6). Catalysed by phosphoribosylaminoimidazole-succinocarboxamide synthase: CFPG_566.
  1-(5'-Phosphoribosyl)-5-amino-4-(N-succinocarboxamide)-imidazole <=> 1-(5'-Phosphoribosyl)-5-amino-4-imidazolecarboxamide. 1-(5'-Phosphoribosyl)-5-amino-4-(N-succinocarboxamide)-imidazole <=> Fumarate + 1-(5'-Phosphoribosyl)-5-amino-4-imidazolecarboxamide (R04559, EC 4.3.2.2). Catalysed by adenylosuccinate lyase: CFPG_568.
  1-(5'-Phosphoribosyl)-5-amino-4-imidazolecarboxamide <=> 1-(5'-Phosphoribosyl)-5-formamido-4-imidazolecarboxamide. 10-Formyltetrahydrofolate + 1-(5'-Phosphoribosyl)-5-amino-4-imidazolecarboxamide <=> Tetrahydrofolate + 1-(5'-Phosphoribosyl)-5-formamido-4-imidazolecarboxamide (R04560, EC 2.1.2.3). Catalysed by phosphoribosylaminoimidazolecarboxamide formyltransferase / IMP cyclohydrolase: CFPG_523.
  UDP-glucose <=> Amylose. UDP-glucose + Amylose <=> UDP + Amylose (R00292, EC 2.4.1.11). Catalysed by glycogen synthase: CFPG_506.

## Other genes on the map
  CFPG_339: pyruvate-phosphate dikinase [K01006; EC 2.7.9.1]
  CFPG_616: N-carbamoylputrescine amidase [K12251; EC 3.5.1.53]

## Modules complete in this genome
  Lysine biosynthesis, DAP aminotransferase pathway, aspartate => lysine (M00527)
  Valine/isoleucine biosynthesis, pyruvate => valine / 2-oxobutanoate => isoleucine (M00019)
  Tryptophan biosynthesis, chorismate => tryptophan (M00023)
  Histidine biosynthesis, PRPP => histidine (M00026)
  Leucine biosynthesis, 2-oxoisovalerate => 2-oxoisocaproate (M00432)
  dTDP-L-Rha biosynthesis, Glc-1P => dTDP-L-Rha (M00793)

## Related pathways
  Glycolysis / Gluconeogenesis; Citrate cycle (TCA cycle); Pentose phosphate pathway; Arginine biosynthesis; Purine metabolism; Alanine, aspartate and glutamate metabolism; Glycine, serine and threonine metabolism; Monobactam biosynthesis; Cysteine and methionine metabolism; Valine, leucine and isoleucine degradation; Valine, leucine and isoleucine biosynthesis; Lysine biosynthesis; Carbapenem biosynthesis; Histidine metabolism; Phenylalanine, tyrosine and tryptophan biosynthesis; Novobiocin biosynthesis; Starch and sucrose metabolism; Streptomycin biosynthesis; Polyketide sugar unit biosynthesis; Acarbose and validamycin biosynthesis; Glycerophospholipid metabolism; Glyoxylate and dicarboxylate metabolism; Butanoate metabolism; Riboflavin metabolism; Pantothenate and CoA biosynthesis; Porphyrin metabolism; Terpenoid backbone biosynthesis
